Generated from BioCyc Pathway/Genome Database (bernardnguyen/RetSynth): GLUCOSE1PMETAB-PWY, DHGLUCONATE-PYR-CAT-PWY, PWY-7165
Organism: an organism or community that the file does not name
3 reactions and 1 gene.

1. RXN0-6373-Glucopyranose/UBIQUINONE-8//GLC-D-LACTONE/CPD-9956.51., EC 1.1.5.2
   D-glucopyranose [CCO-PERI-BAC] + ubiquinone-8 [CCO-PM-BAC-NEG] -> D-glucono-1,5-lactone [CCO-PERI-BAC] + ubiquinol-8 [CCO-PM-BAC-NEG]
   Genes: b0124

2. RXN0-6373-GLC/UBIQUINONE-8//GLC-D-LACTONE/CPD-9956.41., EC 1.1.5.2
   beta-D-glucopyranose [CCO-PERI-BAC] + ubiquinone-8 [CCO-PM-BAC-NEG] -> D-glucono-1,5-lactone [CCO-PERI-BAC] + ubiquinol-8 [CCO-PM-BAC-NEG]
   Genes: b0124

3. RXN0-6373-ALPHA-GLUCOSE/UBIQUINONE-8//GLC-D-LACTONE/CPD-9956.51., EC 1.1.5.2
   alpha-D-glucopyranose [CCO-PERI-BAC] + ubiquinone-8 [CCO-PM-BAC-NEG] -> D-glucono-1,5-lactone [CCO-PERI-BAC] + ubiquinol-8 [CCO-PM-BAC-NEG]
   Genes: b0124